One subsystem of blankName (saracardoso/Metabolic_Models), a genome-scale metabolic model of Homo sapiens: 10 reactions and 100 genes.

1. MAR03975, EC 3.6.1.1
   H2O + PPi → H+ + 2 Pi  (endoplasmic reticulum)
   Genes: LHPP or PPA2 or PRUNE1 or PPA1
   Evidence: PMID 10542310, 16300924
   Rhea 24577, 24576; KEGG R00004; MetaNetX MNXR100808 Closed in the default model.

2. MAR03977, EC 3.6.1.1
   H2O + PPi → H+ + 2 Pi  (cytosol)
   Genes: LHPP or PPA2 or PRUNE1 or PPA1
   Evidence: PMID 10542310, 16300924
   Rhea 24577, 24576; KEGG R00004; MetaNetX MNXR100808 Closed in the default model.

3. MAR03979, EC 3.6.1.1
   H2O + PPi → H+ + 2 Pi  (peroxisome)
   Genes: LHPP or PPA2 or PRUNE1 or PPA1
   Evidence: PMID 10542310, 16300924
   Rhea 24577, 24576; KEGG R00004; MetaNetX MNXR100808 Closed in the default model.

4. MAR06911, EC 1.5.5.1
   FADH2 + ubiquinone ⇌ FAD + ubiquinol  (mitochondria)
   Genes: ETFB or ETFA or SDHC or ETFDH

5. MAR06912, EC 3.6.1.1
   H2O + PPi → H+ + 2 Pi  (mitochondria)
   Genes: LHPP or PPA2 or PRUNE1 or PPA1
   Evidence: PMID 10542310, 16300924
   Rhea 24577, 24576; KEGG R00004; MetaNetX MNXR100808 Closed in the default model.

6. MAR06916, EC 3.6.1.3, 3.6.1.5, 3.6.3.1, 3.6.3.10, 3.6.3.14, 3.6.3.8, 3.6.3.9, 3.6.4.3, 3.6.4.4, 3.6.4.6, 3.6.4.12, 3.6.4.13
   ADP [mitochondria] + Pi [mitochondria] + 3 H+ [inner mitochondria] → ATP [mitochondria] + 2 H+ [mitochondria] + H2O [mitochondria]
   Genes: ATP5F1D and ATP5F1B and ATP5PB and ATP5F1E and ATP5MC2 and ATP5F1A and ATP5MC3 and ATP5PF and ATP5MJ and ATP5MC1 and ATP5F1C and ATP5MG and ATP5PD and ATP5ME and ATP5MK and MT-ATP6 and MT-ATP8 and ATP5MF and ATP5PO
   Evidence: PMID 2687158
   KEGG R00086; MetaNetX MNXR96131, MNXR96136

7. MAR06921, EC 1.6.5.3
   5 H+ [mitochondria] + NADH [mitochondria] + ubiquinone [mitochondria] → NAD+ [mitochondria] + ubiquinol [mitochondria] + 4 H+ [inner mitochondria]
   Genes: NDUFAB1 and NDUFS1 and NDUFB4 and NDUFB2 and NDUFB7 and NDUFC1 and NDUFS8 and NDUFS7 and NDUFB3 and NDUFA8 and NDUFA1 and NDUFA5 and NDUFA10 and NDUFA2 and NDUFB5 and NDUFA9 and NDUFB10 and NDUFS6 and NDUFB11 and NDUFB9 and NDUFC2 and NDUFS2 and NDUFV3 and NDUFS4 and NDUFB6 and NDUFB8 and NDUFV1 and NDUFS5 and NDUFA3 and NDUFA11 and NDUFV2 and NDUFB1 and NDUFA12 and NDUFA6 and NDUFA13 and COXFA4 and MT-ND6 and MT-ND2 and MT-ND5 and MT-ND3 and MT-ND4 and MT-ND1 and MT-ND4L and NDUFS3
   Evidence: PMID 8443209
   KEGG R02163; MetaNetX MNXR101870

8. MAR06914, EC 1.9.3.1
   4 ferrocytochrome C [mitochondria] + 8 H+ [mitochondria] + O2 [mitochondria] → 4 ferricytochrome C [mitochondria] + 2 H2O [mitochondria] + 4 H+ [inner mitochondria]
   Genes: COX6A1 and COX7A2 and COX6B1 and COX7C and COX4I2 and COX4I1 and COX7B and COX5B and COX6A2 and COX6B2 and COX7A1 and COX6C and COX7B2 and COX8A and COX5A and COX8C and MT-CO2 and MT-CO1 and MT-CO3
   Evidence: PMID 3030416
   KEGG R00081; MetaNetX MNXR106380

9. MAR06918, EC 1.10.2.2
   2 ferricytochrome C [mitochondria] + 2 H+ [mitochondria] + ubiquinol [mitochondria] → 2 ferrocytochrome C [mitochondria] + ubiquinone [mitochondria] + 4 H+ [inner mitochondria]
   Genes: UQCRC1 and UQCR11 and UQCRC2 and UQCRB and UQCRQ and UQCRFS1 and UQCRH and CYC1 and UQCR10 and MT-CYB
   Evidence: PMID 459885
   KEGG R02161; MetaNetX MNXR107339

10. CYOOm3i
   4 ferrocytochrome C [mitochondria] + 7.92 H+ [mitochondria] + O2 [mitochondria] → 4 ferricytochrome C [mitochondria] + 1.96 H2O [mitochondria] + 0.02 O2- [mitochondria] + 4 H+ [inner mitochondria]
   Genes: COX6A1 and COX7A2 and COX6B1 and COX7C and COX4I2 and COX4I1 and COX7B and COX5B and COX6A2 and COX6B2 and COX7A1 and COX6C and COX7B2 and COX8A and COX5A and COX8C and MT-CO2 and MT-CO1 and MT-CO3 Closed in the default model.

Genes: LHPP, PPA2, PRUNE1, PPA1, ETFB, ETFA, SDHC, ETFDH, COX6A1, COX7A2, COX6B1, COX7C, COX4I2, COX4I1, COX7B, COX5B, COX6A2, COX6B2, COX7A1, COX6C, COX7B2, COX8A, COX5A, COX8C, MT-CO2, MT-CO1, MT-CO3, ATP5F1D, ATP5F1B, ATP5PB, ATP5F1E, ATP5MC2, ATP5F1A, ATP5MC3, ATP5PF, ATP5MJ, ATP5MC1, ATP5F1C, ATP5MG, ATP5PD, ATP5ME, ATP5MK, MT-ATP6, MT-ATP8, ATP5MF, ATP5PO, UQCRC1, UQCR11, UQCRC2, UQCRB, UQCRQ, UQCRFS1, UQCRH, CYC1, UQCR10, MT-CYB, NDUFAB1, NDUFS1, NDUFB4, NDUFB2, NDUFB7, NDUFC1, NDUFS8, NDUFS7, NDUFB3, NDUFA8, NDUFA1, NDUFA5, NDUFA10, NDUFA2, NDUFB5, NDUFA9, NDUFB10, NDUFS6, NDUFB11, NDUFB9, NDUFC2, NDUFS2, NDUFV3, NDUFS4, NDUFB6, NDUFB8, NDUFV1, NDUFS5, NDUFA3, NDUFA11, NDUFV2, NDUFB1, NDUFA12, NDUFA6, NDUFA13, COXFA4, MT-ND6, MT-ND2, MT-ND5, MT-ND3, MT-ND4, MT-ND1, MT-ND4L, NDUFS3

Subsystem: Oxidative phosphorylation